A KEGG organism pathway
Organism: Lacticaseibacillus rhamnosus LOCK908 (Prokaryotes > Bacteria > Bacilli > Lacticaseibacillus)
Projected from a reference pathway through KEGG orthologs, so not all of it need apply to this organism.

Reaction sequence 1
(1) ADP => dADP. dADP + Thioredoxin disulfide + H2O <=> Thioredoxin + ADP (R02017, EC 1.17.4.1). Catalysed by ribonucleoside-diphosphate reductase alpha chain: LOCK908_1536; ribonucleoside-diphosphate reductase beta chain: LOCK908_1537.
(2) dADP <=> dATP. ATP + dADP <=> ADP + dATP (R01137, EC 2.7.4.6). Catalysed by nucleoside-diphosphate kinase: LOCK908_0725.
(3) New starting compound: GDP => dGDP. dGDP + Thioredoxin disulfide + H2O <=> GDP + Thioredoxin (R02019, EC 1.17.4.1). Catalysed by ribonucleoside-diphosphate reductase alpha chain: LOCK908_1536; ribonucleoside-diphosphate reductase beta chain: LOCK908_1537.
(4) dGDP <=> dGTP. ATP + dGDP <=> ADP + dGTP (R01857, EC 2.7.4.6). Catalysed by nucleoside-diphosphate kinase: LOCK908_0725.
(5) New starting compound: CDP => dCDP. dCDP + Thioredoxin disulfide + H2O <=> Thioredoxin + CDP (R02024, EC 1.17.4.1). Catalysed by ribonucleoside-diphosphate reductase alpha chain: LOCK908_1536; ribonucleoside-diphosphate reductase beta chain: LOCK908_1537.
(6) dCDP <=> dCTP. ATP + dCDP <=> ADP + dCTP (R02326, EC 2.7.4.6). Catalysed by nucleoside-diphosphate kinase: LOCK908_0725.
(7) New starting compound: UDP <=> dUDP. dUDP + Thioredoxin disulfide + H2O <=> Thioredoxin + UDP (R02018, EC 1.17.4.1). Catalysed by ribonucleoside-diphosphate reductase alpha chain: LOCK908_1536; ribonucleoside-diphosphate reductase beta chain: LOCK908_1537.
(8) dUDP <=> dUTP. ATP + dUDP <=> ADP + dUTP (R02331, EC 2.7.4.6). Catalysed by nucleoside-diphosphate kinase: LOCK908_0725.

Reaction sequence 2
(1) UDP <=> dUDP. Reaction R02018 (LOCK908_1536, LOCK908_1537), as in step 7 of reaction sequence 1.
(2) dUDP <=> dUTP. Reaction R02331 (LOCK908_0725), as in step 8 of reaction sequence 1.
(3) dUTP => dUMP. dUTP + H2O <=> dUMP + Diphosphate (R02100, EC 3.6.1.23). Catalysed by dUTP diphosphatase: LOCK908_2398.
(4) dUMP => dTMP. dUMP + 5,10-Methylenetetrahydrofolate <=> Dihydrofolate + dTMP (R02101, EC 2.1.1.45). Catalysed by thymidylate synthase: LOCK908_1451.
(5) dTMP => dTDP. ATP + dTMP <=> ADP + dTDP (R02094, EC 2.7.4.9). Catalysed by dTMP kinase: LOCK908_2316.
(6) dTDP <=> dTTP. ATP + dTDP <=> ADP + dTTP (R02093, EC 2.7.4.6). Catalysed by nucleoside-diphosphate kinase: LOCK908_0725.

Reaction sequence 3
(1) IMP => Xanthosine 5'-phosphate. IMP + NAD+ + H2O <=> Xanthosine 5'-phosphate + NADH + H+ (R01130, EC 1.1.1.205). Catalysed by IMP dehydrogenase: LOCK908_0247.
(2) Xanthosine 5'-phosphate => GMP. ATP + Xanthosine 5'-phosphate + Ammonia <=> AMP + Diphosphate + GMP (R01230, EC 6.3.5.2). Catalysed by GMP synthase (glutamine-hydrolysing): LOCK908_2030. Alternatively: ATP + Xanthosine 5'-phosphate + L-Glutamine + H2O <=> AMP + Diphosphate + GMP + L-Glutamate (R01231, EC 6.3.5.2). Catalysed by GMP synthase (glutamine-hydrolysing): LOCK908_2030.
(3) GMP <=> GDP. ATP + GMP <=> ADP + GDP (R00332, EC 2.7.4.8). Catalysed by guanylate kinase: LOCK908_1711, LOCK908_2080.
(4) GDP <=> GTP. ATP + GDP <=> ADP + GTP (R00330, EC 2.7.4.6). Catalysed by nucleoside-diphosphate kinase: LOCK908_0725.

Reaction sequence 4
(1) UMP <=> UDP. ATP + UMP <=> ADP + UDP (R00158, EC 2.7.4.22). Catalysed by uridylate kinase: LOCK908_1662.
(2) UDP <=> UTP. ATP + UDP <=> ADP + UTP (R00156, EC 2.7.4.6). Catalysed by nucleoside-diphosphate kinase: LOCK908_0725.
(3) UTP => CTP. ATP + UTP + Ammonia <=> ADP + Orthophosphate + CTP (R00571, EC 6.3.4.2). Catalysed by CTP synthase: LOCK908_2629. Alternatively: ATP + UTP + L-Glutamine + H2O <=> ADP + Orthophosphate + CTP + L-Glutamate (R00573, EC 6.3.4.2). Catalysed by CTP synthase: LOCK908_2629.
(4) CTP <=> CDP. ATP + CDP <=> ADP + CTP (R00570, EC 2.7.4.6). Catalysed by nucleoside-diphosphate kinase: LOCK908_0725.

Reaction sequence 5
(1) IMP => N6-(1,2-Dicarboxyethyl)-AMP. GTP + IMP + L-Aspartate <=> GDP + Orthophosphate + N6-(1,2-Dicarboxyethyl)-AMP (R01135, EC 6.3.4.4). Catalysed by adenylosuccinate synthase: LOCK908_0136.
(2) N6-(1,2-Dicarboxyethyl)-AMP => AMP. N6-(1,2-Dicarboxyethyl)-AMP <=> Fumarate + AMP (R01083, EC 4.3.2.2). Catalysed by adenylosuccinate lyase: LOCK908_1179.
(3) AMP <=> ADP. ATP + AMP <=> 2 ADP (R00127, EC 2.7.4.3). Catalysed by adenylate kinase: LOCK908_2536.
(4) ADP <=> ATP. ATP + NDP <=> ADP + Nucleoside triphosphate (R00331, EC 2.7.4.6). Catalysed by nucleoside-diphosphate kinase: LOCK908_0725.

Reaction sequence 6 (genes listed for only part of it)
(1) GMP => Guanosine. Reaction R01227. No gene is listed for this step.
(2) Guanosine <=> Guanine. Guanosine + Orthophosphate <=> Guanine + alpha-D-Ribose 1-phosphate (R02147, EC 2.4.2.1). Catalysed by purine-nucleoside phosphorylase: LOCK908_0313.
(3) Guanine => Xanthine. Guanine + H2O <=> Xanthine + Ammonia (R01676, EC 3.5.4.3). Catalysed by guanine deaminase: LOCK908_1195.
(4) Xanthine => Urate. Reaction R02103 or R02107. No gene is listed for this step.

Further reactions
Adenosine => Inosine. Adenosine + H2O <=> Inosine + Ammonia (R01560, EC 3.5.4.4). Catalysed by adenosine deaminase: LOCK908_2263.
Inosine <=> Hypoxanthine. Inosine + Orthophosphate <=> Hypoxanthine + alpha-D-Ribose 1-phosphate (R01863, EC 2.4.2.1). Catalysed by purine-nucleoside phosphorylase: LOCK908_0313.
Adenine <=> AMP. AMP + Diphosphate <=> Adenine + 5-Phospho-alpha-D-ribose 1-diphosphate (R00190, EC 2.4.2.7). Catalysed by adenine phosphoribosyltransferase: LOCK908_1634.
Hypoxanthine => IMP. IMP + Diphosphate <=> Hypoxanthine + 5-Phospho-alpha-D-ribose 1-diphosphate (R01132, EC 2.4.2.8). Catalysed by hypoxanthine phosphoribosyltransferase: LOCK908_2592.
GMP => IMP. IMP + Ammonia + NADP+ <=> GMP + NADPH + H+ (R01134, EC 1.7.1.7). Catalysed by GMP reductase: LOCK908_0939.
Deoxyguanosine <=> Guanine. Deoxyguanosine + Orthophosphate <=> Guanine + 2-Deoxy-D-ribose 1-phosphate (R01969, EC 2.4.2.1). Catalysed by purine-nucleoside phosphorylase: LOCK908_0313.
Guanine => GMP. GMP + Diphosphate <=> Guanine + 5-Phospho-alpha-D-ribose 1-diphosphate (R01229, EC 2.4.2.22, 2.4.2.8). Catalysed by hypoxanthine phosphoribosyltransferase: LOCK908_2592; xanthine phosphoribosyltransferase: LOCK908_1176.
dGMP <=> dGDP. ATP + dGMP <=> ADP + dGDP (R02090, EC 2.7.4.8). Catalysed by guanylate kinase: LOCK908_1711, LOCK908_2080.
Uracil => UMP. UMP + Diphosphate <=> Uracil + 5-Phospho-alpha-D-ribose 1-diphosphate (R00966, EC 2.4.2.9). Catalysed by uracil phosphoribosyltransferase: LOCK908_1224; pyrimidine operon attenuation protein / uracil phosphoribosyltransferase: LOCK908_1520.
Uridine => UMP. ATP + Uridine <=> ADP + UMP (R00964, EC 2.7.1.48). Catalysed by uridine kinase: LOCK908_1751.
Uridine => UMP. GTP + Uridine <=> GDP + UMP (R00968, EC 2.7.1.48). Catalysed by uridine kinase: LOCK908_1751.
Uridine <=> Uracil. Uridine + Orthophosphate <=> Uracil + alpha-D-Ribose 1-phosphate (R01876, EC 2.4.2.2, 2.4.2.3). Catalysed by pyrimidine-nucleoside phosphorylase: LOCK908_2262; uridine phosphorylase: LOCK908_2417.
Cytidine => CMP. ATP + Cytidine <=> ADP + CMP (R00513, EC 2.7.1.48). Catalysed by uridine kinase: LOCK908_1751.
CMP <=> CDP. ATP + CMP <=> ADP + CDP (R00512, EC 2.7.4.25). Catalysed by CMP/dCMP kinase: LOCK908_1440.
Cytidine => CMP. GTP + Cytidine <=> GDP + CMP (R00517, EC 2.7.1.48). Catalysed by uridine kinase: LOCK908_1751.
Cytidine => Uridine. Cytidine + H2O <=> Uridine + Ammonia (R01878, EC 3.5.4.5). Catalysed by cytidine deaminase: LOCK908_1588.
Cytidine <=> Cytosine. Cytidine + Orthophosphate <=> Cytosine + alpha-D-Ribose 1-phosphate (R02296, EC 2.4.2.2). Catalysed by pyrimidine-nucleoside phosphorylase: LOCK908_2262.
dCMP => dUMP. dCMP + H2O <=> dUMP + Ammonia (R01663, EC 3.5.4.12). Catalysed by dCMP deaminase: LOCK908_1550.
dUMP => dUDP. ATP + dUMP <=> ADP + dUDP (R02098, EC 2.7.4.9). Catalysed by dTMP kinase: LOCK908_2316.
Deoxyuridine => dUMP. ATP + Deoxyuridine <=> ADP + dUMP (R02099, EC 2.7.1.21). Catalysed by thymidine kinase: LOCK908_1218.
dCMP <=> dCDP. ATP + dCMP <=> ADP + dCDP (R01665, EC 2.7.4.25). Catalysed by CMP/dCMP kinase: LOCK908_1440.
Deoxycytidine => Deoxyuridine. Deoxycytidine + H2O <=> Deoxyuridine + Ammonia (R02485, EC 3.5.4.5). Catalysed by cytidine deaminase: LOCK908_1588.
Thymidine => dTMP. ATP + Thymidine <=> ADP + dTMP (R01567, EC 2.7.1.21). Catalysed by thymidine kinase: LOCK908_1218.
Thymidine <=> Thymine. Thymidine + Orthophosphate <=> Thymine + 2-Deoxy-D-ribose 1-phosphate (R01570, EC 2.4.2.2). Catalysed by pyrimidine-nucleoside phosphorylase: LOCK908_2262.
dTTP => dTMP. dTTP + H2O <=> dTMP + Diphosphate (R11323, EC 3.6.1.-). Catalysed by nucleoside triphosphate pyrophosphatase: LOCK908_2287.
Adenosine <=> Adenine. Adenosine + Orthophosphate <=> Adenine + alpha-D-Ribose 1-phosphate (R01561, EC 2.4.2.1). Catalysed by purine-nucleoside phosphorylase: LOCK908_0313.
Xanthine => Xanthosine 5'-phosphate. Xanthosine 5'-phosphate + Diphosphate <=> Xanthine + 5-Phospho-alpha-D-ribose 1-diphosphate (R02142, EC 2.4.2.22, 2.4.2.8). Catalysed by hypoxanthine phosphoribosyltransferase: LOCK908_2592; xanthine phosphoribosyltransferase: LOCK908_1176.
Xanthosine <=> Xanthine. Xanthosine + Orthophosphate <=> Xanthine + alpha-D-Ribose 1-phosphate (R02297, EC 2.4.2.1). Catalysed by purine-nucleoside phosphorylase: LOCK908_0313.
ATP => dATP. dATP + Thioredoxin disulfide + H2O <=> ATP + Thioredoxin (R02014, EC 1.17.4.2). Catalysed by ribonucleoside-triphosphate reductase (thioredoxin): LOCK908_2350.
ATP => dATP. ATP + Formate <=> dATP + CO2 + H2O (R11634, EC 1.1.98.6). Catalysed by ribonucleoside-triphosphate reductase (formate): LOCK908_0145.
GTP => dGTP. dGTP + Thioredoxin disulfide + H2O <=> GTP + Thioredoxin (R02020, EC 1.17.4.2). Catalysed by ribonucleoside-triphosphate reductase (thioredoxin): LOCK908_2350.
GTP => dGTP. GTP + Formate <=> dGTP + CO2 + H2O (R11633, EC 1.1.98.6). Catalysed by ribonucleoside-triphosphate reductase (formate): LOCK908_0145.
UTP => UMP. UTP + H2O <=> UMP + Diphosphate (R00662, EC 3.6.1.-). Catalysed by nucleoside triphosphate pyrophosphatase: LOCK908_2287.
UTP => dUTP. dUTP + Thioredoxin disulfide + H2O <=> UTP + Thioredoxin (R02023, EC 1.17.4.2). Catalysed by ribonucleoside-triphosphate reductase (thioredoxin): LOCK908_2350.
UTP => dUTP. UTP + Formate <=> dUTP + CO2 + H2O (R11635, EC 1.1.98.6). Catalysed by ribonucleoside-triphosphate reductase (formate): LOCK908_0145.
CTP => CMP. CTP + H2O <=> CMP + Diphosphate (R00515, EC 3.6.1.-). Catalysed by nucleoside triphosphate pyrophosphatase: LOCK908_2287.
CTP => dCTP. dCTP + Thioredoxin disulfide + H2O <=> CTP + Thioredoxin (R02022, EC 1.17.4.2). Catalysed by ribonucleoside-triphosphate reductase (thioredoxin): LOCK908_2350.
CTP => dCTP. CTP + Formate <=> dCTP + CO2 + H2O (R11636, EC 1.1.98.6). Catalysed by ribonucleoside-triphosphate reductase (formate): LOCK908_0145.
dIDP <=> dITP. ATP + dIDP <=> ADP + dITP (R03530, EC 2.7.4.6). Catalysed by nucleoside-diphosphate kinase: LOCK908_0725.
Deoxyinosine <=> Hypoxanthine. Deoxyinosine + Orthophosphate <=> Hypoxanthine + 2-Deoxy-D-ribose 1-phosphate (R02748, EC 2.4.2.1). Catalysed by purine-nucleoside phosphorylase: LOCK908_0313.
IDP <=> ITP. ATP + IDP <=> ADP + ITP (R00722, EC 2.7.4.6). Catalysed by nucleoside-diphosphate kinase: LOCK908_0725.
dAMP <=> dADP. ATP + dAMP <=> ADP + dADP (R01547, EC 2.7.4.3). Catalysed by adenylate kinase: LOCK908_2536.
Deoxyadenosine => Deoxyinosine. Deoxyadenosine + H2O <=> Deoxyinosine + Ammonia (R02556, EC 3.5.4.4). Catalysed by adenosine deaminase: LOCK908_2263.
Deoxyadenosine <=> Adenine. Deoxyadenosine + Orthophosphate <=> Adenine + 2-Deoxy-D-ribose 1-phosphate (R02557, EC 2.4.2.1). Catalysed by purine-nucleoside phosphorylase: LOCK908_0313.

Name of this pathway: Nucleotide metabolism - Lacticaseibacillus rhamnosus LOCK908
KEGG pathway lrc01232
Class: Pathway map

Modules complete in this genome
Adenine ribonucleotide biosynthesis, IMP => ADP,ATP (M00049)
Guanine ribonucleotide biosynthesis, IMP => GDP,GTP (M00050)
Pyrimidine ribonucleotide biosynthesis, UMP => UDP/UTP,CDP/CTP (M00052)
Deoxyribonucleotide biosynthesis, ADP/GDP/CDP/UDP => dATP/dGTP/dCTP/dUTP (M00053)
Pyrimidine deoxyribonucleotide biosynthesis, UDP => dTTP (M00938)
